Biosynthesis of nucleotide sugars - Bifidobacterium longum BXY01
KEGG pathway blx01250
Organism: Bifidobacterium longum BXY01 (Prokaryotes > Bacteria > Actinomycetota > Bifidobacterium)
The steps and any description are KEGG's general ones. This genome's genes are matched to them by orthology.
Class: Pathway map

UDP-MurNAc biosynthesis, Fru-6P => UDP-MurNAc (module M00995, complete in this genome)
(1) D-Fructose 6-phosphate => D-Glucosamine 6-phosphate. L-Glutamine + D-Fructose 6-phosphate <=> L-Glutamate + D-Glucosamine 6-phosphate (R00768, EC 2.6.1.16). Catalysed by glutamine---fructose-6-phosphate transaminase (isomerizing): GS08_02680.
(2) D-Glucosamine 6-phosphate => alpha-D-Glucosamine 1-phosphate. alpha-D-Glucosamine 1-phosphate <=> D-Glucosamine 6-phosphate (R02060, EC 5.4.2.10). Catalysed by phosphoglucosamine mutase: GS08_02615.
(3) alpha-D-Glucosamine 1-phosphate => N-Acetyl-alpha-D-glucosamine 1-phosphate. Acetyl-CoA + alpha-D-Glucosamine 1-phosphate <=> CoA + N-Acetyl-alpha-D-glucosamine 1-phosphate (R05332, EC 2.3.1.157). Catalysed by bifunctional UDP-N-acetylglucosamine pyrophosphorylase / glucosamine-1-phosphate N-acetyltransferase: glmU (GS08_03965).
(4) N-Acetyl-alpha-D-glucosamine 1-phosphate => UDP-N-acetyl-alpha-D-glucosamine. UTP + N-Acetyl-alpha-D-glucosamine 1-phosphate <=> Diphosphate + UDP-N-acetyl-alpha-D-glucosamine (R00416, EC 2.7.7.23). Catalysed by bifunctional UDP-N-acetylglucosamine pyrophosphorylase / glucosamine-1-phosphate N-acetyltransferase: glmU.
(5) UDP-N-acetyl-alpha-D-glucosamine => UDP-N-acetyl-3-(1-carboxyvinyl)-D-glucosamine. Phosphoenolpyruvate + UDP-N-acetyl-alpha-D-glucosamine <=> UDP-N-acetyl-3-(1-carboxyvinyl)-D-glucosamine + Orthophosphate (R00660, EC 2.5.1.7). Catalysed by UDP-N-acetylglucosamine 1-carboxyvinyltransferase: GS08_09595.
(6) UDP-N-acetyl-3-(1-carboxyvinyl)-D-glucosamine => UDP-N-acetylmuramate. UDP-N-acetylmuramate + NAD+ <=> UDP-N-acetyl-3-(1-carboxyvinyl)-D-glucosamine + NADH + H+ (R03191, EC 1.3.1.98). Catalysed by UDP-N-acetylmuramate dehydrogenase: GS08_09195. Alternatively: UDP-N-acetylmuramate + NADP+ <=> UDP-N-acetyl-3-(1-carboxyvinyl)-D-glucosamine + NADPH + H+ (R03192, EC 1.3.1.98). Catalysed by UDP-N-acetylmuramate dehydrogenase: GS08_09195.

UDP-Glc biosynthesis, Glc => UDP-Glc (module M00549, complete in this genome)
(1) alpha-D-Glucose => alpha-D-Glucose 6-phosphate. ATP + alpha-D-Glucose <=> ADP + alpha-D-Glucose 6-phosphate (R01786, EC 2.7.1.2). Catalysed by glucokinase: GS08_06620, GS08_08420. Alternatively: Polyphosphate + alpha-D-Glucose <=> Polyphosphate + alpha-D-Glucose 6-phosphate (R02189, EC 2.7.1.63). Catalysed by polyphosphate glucokinase: GS08_07405.
(2) alpha-D-Glucose 6-phosphate => D-Glucose 1-phosphate. D-Glucose 1-phosphate <=> alpha-D-Glucose 6-phosphate (R00959, EC 5.4.2.2). Catalysed by phosphoglucomutase: GS08_08845.
(3) D-Glucose 1-phosphate => UDP-glucose. UTP + D-Glucose 1-phosphate <=> Diphosphate + UDP-glucose (R00289, EC 2.7.7.9). Catalysed by UTP--glucose-1-phosphate uridylyltransferase: GS08_05385.

UDP-Gal biosynthesis, Gal => UDP-Gal (module M00554, complete in this genome)
(1) alpha-D-Galactose => alpha-D-Galactose 1-phosphate. ATP + alpha-D-Galactose <=> ADP + alpha-D-Galactose 1-phosphate (R01092, EC 2.7.1.6). Catalysed by galactokinase: GS08_02375.
(2) alpha-D-Galactose 1-phosphate => UDP-alpha-D-galactose. UDP-glucose + alpha-D-Galactose 1-phosphate <=> D-Glucose 1-phosphate + UDP-alpha-D-galactose (R00955, EC 2.7.7.12). Catalysed by UDPglucose--hexose-1-phosphate uridylyltransferase: GS08_02370, GS08_08730.

UDP-Galf biosynthesis, UDP-Glc => UDP-Galf (module M01004, complete in this genome)
(1) UDP-glucose <=> UDP-alpha-D-galactose (R00291, EC 5.1.3.2). Catalysed by UDP-glucose 4-epimerase: GS08_08535, GS08_08725.
(2) UDP-alpha-D-galactose <=> UDP-alpha-D-galactofuranose (R00505, EC 5.4.99.9). Catalysed by UDP-galactopyranose mutase: GS08_09710.

Further reactions
dTDP-glucose => dTDP-4-oxo-6-deoxy-D-glucose. dTDP-glucose <=> dTDP-4-oxo-6-deoxy-D-glucose + H2O (R06513, EC 4.2.1.46). Catalysed by dTDP-glucose 4,6-dehydratase: GS08_09715, GS08_09810.
UDP-glucose => UDP-glucuronate. UDP-glucose + H2O + 2 NAD+ <=> UDP-glucuronate + 2 NADH + 2 H+ (R00286, EC 1.1.1.22). Catalysed by UDPglucose 6-dehydrogenase: GS08_09805.
D-Glucose 1-phosphate => ADP-glucose. ATP + D-Glucose 1-phosphate <=> Diphosphate + ADP-glucose (R00948, EC 2.7.7.27). Catalysed by glucose-1-phosphate adenylyltransferase: GS08_04580.
alpha-D-Glucose 6-phosphate <=> D-Fructose 6-phosphate (R13199, EC 5.3.1.9). Catalysed by glucose-6-phosphate isomerase: GS08_02060.
UDP-L-arabinose <=> UDP-L-arabinofuranose (R09009, EC 5.4.99.9). Catalysed by UDP-galactopyranose mutase: GS08_09710.
D-Fructose => D-Fructose 6-phosphate. ATP + D-Fructose <=> ADP + D-Fructose 6-phosphate (R00760, EC 2.7.1.4). Catalysed by fructokinase: GS08_06630.

Modules complete in this genome
UDP-Glc biosynthesis, Glc => UDP-Glc (M00549)
UDP-Gal biosynthesis, Gal => UDP-Gal (M00554)
UDP-GlcNAc biosynthesis, prokaryotes, Fru-6P => UDP-GlcNAc (M00909)
UDP-MurNAc biosynthesis, Fru-6P => UDP-MurNAc (M00995)
UDP-Galf biosynthesis, UDP-Glc => UDP-Galf (M01004)
